One subsystem of SRR9205598.asm1 (Gibbons-Lab/2021_microbiome_course_data), a genome-scale metabolic model of an organism or community that the file does not name: 18 reactions and 18 genes.
The model file names no subsystems; reactions are grouped by the subsystem or pathway that their identifiers have in BiGG, VMH, KEGG or MetaCyc, so a group may be only a fragment of its pathway.

1. N-Formyl-L-glutamate amidohydrolase, EC 3.5.1.68
   N-Formyl-L-glutamate + H2O => Formate + L-Glutamate + H+  (cytosol)

2. Histidinol-phosphate transaminase, EC 2.6.1.9
   L-Glutamate + 3-(Imidazol-4-yl)-2-oxopropyl phosphate => 2-Oxoglutarate + L-Histidinol phosphate  (cytosol)
   Genes: k141_165_39 or k141_76_38 or k141_86_38 or (k141_43_64 and k141_50_7) or (k141_50_7 and k141_86_38)

3. Histidinol-phosphatase, EC 3.1.3.15
   H2O + L-Histidinol phosphate => L-Histidinol + Phosphate  (cytosol)
   Genes: k141_108_42 or k141_165_38

4. Histidinol dehydrogenase, cytosol, EC 1.1.1.23
   H2O + L-Histidinol + 2 Nicotinamide adenine dinucleotide => 3 H+ + L-Histidine + 2 Nicotinamide adenine dinucleotide - reduced  (cytosol)
   Genes: k141_165_40

5. Histidase r, EC 4.3.1.3
   L-Histidine => Ammonium + Urocanate  (cytosol)
   Genes: k141_7_11

6. Urocanase, EC 4.2.1.49
   H2O + Urocanate => 4-Imidazolone-5-propanoate  (cytosol)
   Genes: k141_7_15

7. Imidazolonepropionase, EC 3.5.2.7
   4-Imidazolone-5-propanoate + H2O => N-Formimidoyl-L-glutamate  (cytosol)
   Genes: k141_7_13

8. Formimidoyltransferase cyclodeaminase, EC 2.1.2.5, 4.3.1.4
   N-Formimidoyl-L-glutamate + 5,6,7,8-Tetrahydrofolate => 5-Formiminotetrahydrofolate + L-Glutamate  (cytosol)
   Genes: k141_7_14

9. Histidinol dehydrogenase, EC 1.1.1.23
   H2O + L-Histidinol + 2 Nicotinamide adenine dinucleotide => 3 H+ + L-Histidine + 2 Nicotinamide adenine dinucleotide - reduced  (cytosol)
   Genes: k141_165_40

10. Histidinol dehydrogenase step (Histidinal forming)
   L-Histidinol + Nicotinamide adenine dinucleotide <=> H+ + L-histidinal + Nicotinamide adenine dinucleotide - reduced  (cytosol)
   Genes: k141_165_40

11. Histidinol dehydrogenase (histidine forming)
   H2O + L-histidinal + Nicotinamide adenine dinucleotide => 2 H+ + L-Histidine + Nicotinamide adenine dinucleotide - reduced  (cytosol)
   Genes: k141_165_40

12. Phosphoribosylpyrophosphate synthetase, EC 2.7.6.1
   ATP + Alpha-D-Ribose 5-phosphate <=> AMP + H+ + 5-Phospho-alpha-D-ribose 1-diphosphate  (cytosol)
   Genes: k141_160_76

13. ATP phosphoribosyltransferase, EC 2.4.2.17
   ATP + 5-Phospho-alpha-D-ribose 1-diphosphate => Diphosphate + 1-(5-Phosphoribosyl)-ATP  (cytosol)
   Genes: k141_165_41

14. Phosphoribosyl-ATP pyrophosphatase, EC 3.6.1.31
   H2O + 1-(5-Phosphoribosyl)-ATP => H+ + Diphosphate + 1-(5-Phosphoribosyl)-AMP  (cytosol)
   Genes: k141_165_40 or k141_50_10 or k141_99_35

15. Phosphoribosyl-AMP cyclohydrolase, EC 3.5.4.19
   H2O + 1-(5-Phosphoribosyl)-AMP => 1-(5-Phosphoribosyl)-5-[(5-phosphoribosylamino)methylideneamino]imidazole-4-carboxamide  (cytosol)
   Genes: k141_165_40 or k141_50_10

16. 1-(5-phosphoribosyl)-5-[(5-phosphoribosylamino)methylideneamino)imidazole-4-carboxamide isomerase, EC 5.3.1.16
   1-(5-Phosphoribosyl)-5-[(5-phosphoribosylamino)methylideneamino]imidazole-4-carboxamide <=> 5-[(5-phospho-1-deoxyribulos-1-ylamino)methylideneamino]-1-(5-phosphoribosyl)imidazole-4-carboxamide  (cytosol)
   Genes: k141_50_8

17. Imidazole-glycerol-3-phosphate synthase, EC 2.4.2.-, 4.1.3.-
   L-Glutamine + 5-[(5-phospho-1-deoxyribulos-1-ylamino)methylideneamino]-1-(5-phosphoribosyl)imidazole-4-carboxamide => 5-Amino-1-(5-Phospho-D-ribosyl)imidazole-4-carboxamide + D-erythro-1-(Imidazol-4-yl)glycerol 3-phosphate + L-Glutamate + H+  (cytosol)
   Genes: k141_50_7 or k141_50_9 or (k141_50_7 and k141_50_9)

18. Imidazoleglycerol-phosphate dehydratase, EC 4.2.1.19
   D-erythro-1-(Imidazol-4-yl)glycerol 3-phosphate => H2O + 3-(Imidazol-4-yl)-2-oxopropyl phosphate  (cytosol)
   Genes: k141_165_38

Genes: k141_165_41, k141_7_14, k141_165_40, k141_7_11, k141_108_42, k141_165_38, k141_165_39, k141_76_38, k141_86_38, k141_43_64, k141_50_7, k141_50_9, k141_7_13, k141_50_10, k141_99_35, k141_50_8, k141_160_76, k141_7_15

Subsystem: Histidine metabolism